A KEGG organism pathway
Organism: Parabacteroides johnsonii (Prokaryotes > Bacteria > Bacteroidota > Parabacteroides)
Derived from the reference map by orthology, which does not show that the pathway is active here.

[Reaction sequence 1]
(1) beta-D-Glucose 6-phosphate <=> D-Glucono-1,5-lactone 6-phosphate. beta-D-Glucose 6-phosphate + NADP+ <=> D-Glucono-1,5-lactone 6-phosphate + NADPH + H+ (R02736, EC 1.1.1.363, 1.1.1.49). Catalysed by glucose-6-phosphate 1-dehydrogenase: zwf (LK449_05225). Alternatively: beta-D-Glucose 6-phosphate + NAD+ <=> D-Glucono-1,5-lactone 6-phosphate + NADH + H+ (R10907, EC 1.1.1.363). Catalysed by glucose-6-phosphate 1-dehydrogenase: zwf.
(2) D-Glucono-1,5-lactone 6-phosphate <=> 6-Phospho-D-gluconate. D-Glucono-1,5-lactone 6-phosphate + H2O <=> 6-Phospho-D-gluconate (R02035, EC 3.1.1.31). Catalysed by 6-phosphogluconolactonase: pgl (LK449_05230); 6-phosphogluconolactonase: LK449_12885.
(3) 6-Phospho-D-gluconate <=> D-Ribulose 5-phosphate. 6-Phospho-D-gluconate + NADP+ <=> D-Ribulose 5-phosphate + CO2 + NADPH + H+ (R01528, EC 1.1.1.44). Catalysed by 6-phosphogluconate dehydrogenase: gnd (LK449_05220). Alternatively: 6-Phospho-D-gluconate + NAD+ <=> D-Ribulose 5-phosphate + CO2 + NADH + H+ (R10221, EC 1.1.1.343). Catalysed by 6-phosphogluconate dehydrogenase: gnd.

[Reaction sequence 2]
(1) D-Galacturonate <=> D-Tagaturonate (R01983, EC 5.3.1.12). Catalysed by glucuronate isomerase: uxaC (LK449_15805).
(2) D-Tagaturonate <=> D-Altronate. D-Altronate + NAD+ <=> D-Tagaturonate + NADH + H+ (R02555, EC 1.1.1.58). Catalysed by tagaturonate reductase: LK449_16085.
(3) D-Altronate <=> 2-Dehydro-3-deoxy-D-gluconate. D-Altronate <=> 2-Dehydro-3-deoxy-D-gluconate + H2O (R01540, EC 4.2.1.7). Catalysed by altronate hydrolase: LK449_16090.
(4) 2-Dehydro-3-deoxy-D-gluconate <=> 2-Dehydro-3-deoxy-6-phospho-D-gluconate. ATP + 2-Dehydro-3-deoxy-D-gluconate <=> ADP + 2-Dehydro-3-deoxy-6-phospho-D-gluconate (R01541, EC 2.7.1.45). Catalysed by 2-dehydro-3-deoxygluconokinase: LK449_15795.
(5) 2-Dehydro-3-deoxy-6-phospho-D-gluconate <=> Pyruvate + D-Glyceraldehyde 3-phosphate. 2-Dehydro-3-deoxy-6-phospho-D-gluconate <=> D-Glyceraldehyde 3-phosphate + Pyruvate (R05605, EC 4.1.2.14). Catalysed by 2-dehydro-3-deoxyphosphogluconate aldolase / (4S)-4-hydroxy-2-oxoglutarate aldolase: LK449_15800.

[Reaction sequence 3]
(1) Acetyl-CoA <=> Acetyl phosphate. Acetyl-CoA + Orthophosphate <=> CoA + Acetyl phosphate (R00230, EC 2.3.1.8). Catalysed by phosphate acetyltransferase: pta (LK449_15225).
(2) Acetyl phosphate <=> Acetate. ATP + Acetate <=> ADP + Acetyl phosphate (R00315, EC 2.7.2.1). Catalysed by acetate kinase: LK449_15220.

[Reaction sequence 4]
(1) (S)-Malate <=> Pyruvate + CO2. (S)-Malate + NADP+ <=> Pyruvate + CO2 + NADPH + H+ (R00216, EC 1.1.1.40). Catalysed by malate dehydrogenase (oxaloacetate-decarboxylating)(NADP+): LK449_08450.
(2) Pyruvate <=> Phosphoenolpyruvate. ATP + Pyruvate + Orthophosphate <=> AMP + Phosphoenolpyruvate + Diphosphate (R00206, EC 2.7.9.1). Catalysed by pyruvate, orthophosphate dikinase: ppdK (LK449_07210).

[Reaction sequence 5 (genes listed for only part of it)]
(1) beta-D-Glucose 6-phosphate <=> D-Glucono-1,5-lactone 6-phosphate. Reaction R02736 (zwf), as in step 1 of reaction sequence 1. Alternatively: Reaction R10907 (zwf), as in step 1 of reaction sequence 1.
(2) D-Glucono-1,5-lactone 6-phosphate <=> 6-Phospho-D-gluconate. Reaction R02035 (pgl, LK449_12885), as in step 2 of reaction sequence 1.
(3) 6-Phospho-D-gluconate <=> D-Ribulose 5-phosphate. Reaction R01528 (gnd), as in step 3 of reaction sequence 1. Alternatively: Reaction R10221 (gnd), as in step 3 of reaction sequence 1.
(4) D-Ribulose 5-phosphate <=> D-Xylulose 5-phosphate (R01529, EC 5.1.3.1). Catalysed by ribulose-phosphate 3-epimerase: rpe (LK449_04870).
(5) From the product of step 3: D-Ribulose 5-phosphate <=> D-Ribose 5-phosphate. D-Ribose 5-phosphate <=> D-Ribulose 5-phosphate (R01056, EC 5.3.1.6). Catalysed by ribose 5-phosphate isomerase A: rpiA (LK449_02725); ribose 5-phosphate isomerase B: rpiB (LK449_04990).
(6) D-Ribose 5-phosphate + D-Xylulose 5-phosphate <=> Sedoheptulose 7-phosphate + D-Glyceraldehyde 3-phosphate. Sedoheptulose 7-phosphate + D-Glyceraldehyde 3-phosphate <=> D-Ribose 5-phosphate + D-Xylulose 5-phosphate (R01641, EC 2.2.1.1). Catalysed by transketolase: LK449_04995.
(7) Sedoheptulose 7-phosphate + D-Glyceraldehyde 3-phosphate <=> D-Erythrose 4-phosphate + D-Fructose 6-phosphate. Reaction R08575. No gene is listed for this step.
(8) D-Erythrose 4-phosphate + D-Xylulose 5-phosphate <=> D-Fructose 6-phosphate + D-Glyceraldehyde 3-phosphate. D-Fructose 6-phosphate + D-Glyceraldehyde 3-phosphate <=> D-Erythrose 4-phosphate + D-Xylulose 5-phosphate (R01067, EC 2.2.1.1). Catalysed by transketolase: LK449_04995.
(9) D-Fructose 6-phosphate <=> alpha-D-Glucose 6-phosphate. alpha-D-Glucose 6-phosphate <=> D-Fructose 6-phosphate (R13199, EC 5.3.1.9). Catalysed by glucose-6-phosphate isomerase: LK449_09955.
(10) alpha-D-Glucose 6-phosphate <=> beta-D-Glucose 6-phosphate (R02739, EC 5.3.1.9). Catalysed by glucose-6-phosphate isomerase: LK449_09955.

[Reaction sequence 6 (genes listed for only part of it)]
(1) Acetyl-CoA <=> Pyruvate. 2 Reduced ferredoxin + Acetyl-CoA + CO2 + 2 H+ <=> 2 Oxidized ferredoxin + Pyruvate + CoA (R01196, EC 1.2.7.1, 1.2.7.11). Catalysed by 2-oxoglutarate/2-oxoacid ferredoxin oxidoreductase subunit alpha: LK449_04335, LK449_17385; 2-oxoglutarate/2-oxoacid ferredoxin oxidoreductase subunit beta: LK449_04330, LK449_17390; pyruvate-ferredoxin/flavodoxin oxidoreductase: nifJ (LK449_08640). Alternatively: Pyruvate + CoA + Oxidized flavodoxin <=> Acetyl-CoA + CO2 + Reduced flavodoxin (R10866, EC 1.2.8.1). Catalysed by pyruvate-ferredoxin/flavodoxin oxidoreductase: nifJ.
(2) Pyruvate <=> Phosphoenolpyruvate. Reaction R00206 (ppdK), as in step 2 of reaction sequence 4.
(3) Phosphoenolpyruvate <=> Oxaloacetate. Reaction R00345. No gene is listed for this step.
* Alternative to steps 2-3: Pyruvate <=> Oxaloacetate. ATP + Pyruvate + HCO3- <=> ADP + Orthophosphate + Oxaloacetate (R00344, EC 6.4.1.1). Catalysed by pyruvate carboxylase subunit B: LK449_18145.
(4) Oxaloacetate <=> (S)-Malate. (S)-Malate + NAD+ <=> Oxaloacetate + NADH + H+ (R00342, EC 1.1.1.37). Catalysed by malate dehydrogenase: LK449_08015, mdh (LK449_11505).
(5) (S)-Malate <=> Fumarate. (S)-Malate <=> Fumarate + H2O (R01082, EC 4.2.1.2). Catalysed by fumarate hydratase, class I: LK449_17845.
(6) Fumarate <=> Succinate. Quinone + Succinate <=> Hydroquinone + Fumarate (R02164, EC 1.3.5.1). Catalysed by succinate dehydrogenase flavoprotein subunit: LK449_15625; succinate dehydrogenase iron-sulfur subunit: LK449_15620; succinate dehydrogenase cytochrome b subunit: LK449_15630.
(7) Succinate <=> Succinyl-CoA. Reaction R00405. No gene is listed for this step.
(8) Succinyl-CoA <=> 2-Oxoglutarate. 2 Reduced ferredoxin + Succinyl-CoA + CO2 + 2 H+ <=> 2 Oxidized ferredoxin + 2-Oxoglutarate + CoA (R01197, EC 1.2.7.11, 1.2.7.3). Catalysed by 2-oxoglutarate/2-oxoacid ferredoxin oxidoreductase subunit alpha: LK449_04335, LK449_17385; 2-oxoglutarate/2-oxoacid ferredoxin oxidoreductase subunit beta: LK449_04330, LK449_17390; 2-oxoglutarate ferredoxin oxidoreductase subunit delta: LK449_04340; 2-oxoglutarate ferredoxin oxidoreductase subunit gamma: LK449_04325.
(9) 2-Oxoglutarate <=> Isocitrate. Isocitrate + NADP+ <=> 2-Oxoglutarate + CO2 + NADPH + H+ (R00267, EC 1.1.1.42). Catalysed by isocitrate dehydrogenase: icd (LK449_08275).
(10) Isocitrate <=> cis-Aconitate. Isocitrate <=> cis-Aconitate + H2O (R01900, EC 4.2.1.3). Catalysed by aconitate hydratase: LK449_08280.
(11) cis-Aconitate <=> Citrate. Citrate <=> cis-Aconitate + H2O (R01325, EC 4.2.1.3). Catalysed by aconitate hydratase: LK449_08280.
(12) Citrate <=> (3S)-Citryl-CoA. Reaction R01322. No gene is listed for this step.
(13) (3S)-Citryl-CoA <=> Oxaloacetate + Acetyl-CoA. Reaction R00354. No gene is listed for this step.

[Reaction sequence 7 (genes listed for only part of it)]
(1) CO2 + D-Ribulose 1,5-bisphosphate <=> 3-Phospho-D-glycerate. Reaction R00024. No gene is listed for this step.
(2) 3-Phospho-D-glycerate <=> 3-Phospho-D-glyceroyl phosphate. ATP + 3-Phospho-D-glycerate <=> ADP + 3-Phospho-D-glyceroyl phosphate (R01512, EC 2.7.2.3). Catalysed by phosphoglycerate kinase: LK449_05375.
(3) 3-Phospho-D-glyceroyl phosphate <=> D-Glyceraldehyde 3-phosphate. D-Glyceraldehyde 3-phosphate + Orthophosphate + NAD+ <=> 3-Phospho-D-glyceroyl phosphate + NADH + H+ (R01061, EC 1.2.1.12). Catalysed by glyceraldehyde 3-phosphate dehydrogenase (phosphorylating): gap (LK449_10545).
(4) D-Glyceraldehyde 3-phosphate <=> Glycerone phosphate (R01015, EC 5.3.1.1). Catalysed by triosephosphate isomerase (TIM): tpiA (LK449_18100).
(5) D-Glyceraldehyde 3-phosphate + Glycerone phosphate <=> D-Fructose 1,6-bisphosphate. D-Fructose 1,6-bisphosphate <=> Glycerone phosphate + D-Glyceraldehyde 3-phosphate (R01068, EC 4.1.2.13). Catalysed by fructose-bisphosphate aldolase, class II: LK449_10355; fructose-bisphosphate aldolase, class I: LK449_09805.
(6) D-Fructose 1,6-bisphosphate <=> D-Fructose 6-phosphate. D-Fructose 1,6-bisphosphate + H2O <=> D-Fructose 6-phosphate + Orthophosphate (R00762, EC 3.1.3.11). Catalysed by fructose-1,6-bisphosphatase III: LK449_09245.
(7) D-Fructose 6-phosphate + D-Glyceraldehyde 3-phosphate <=> D-Erythrose 4-phosphate + D-Xylulose 5-phosphate. Reaction R01067 (LK449_04995), as in step 8 of reaction sequence 5.
(8) D-Erythrose 4-phosphate + Glycerone phosphate <=> Sedoheptulose 1,7-bisphosphate. Sedoheptulose 1,7-bisphosphate <=> Glycerone phosphate + D-Erythrose 4-phosphate (R01829, EC 4.1.2.13). Catalysed by fructose-bisphosphate aldolase, class II: LK449_10355; fructose-bisphosphate aldolase, class I: LK449_09805.
(9) From the product of step 7: D-Erythrose 4-phosphate + D-Fructose 6-phosphate <=> Sedoheptulose 7-phosphate + D-Glyceraldehyde 3-phosphate. Reaction R08575. No gene is listed for this step.
(10) From the product of step 8: Sedoheptulose 1,7-bisphosphate <=> Sedoheptulose 7-phosphate. Reaction R01845. No gene is listed for this step.
(11) Sedoheptulose 7-phosphate + D-Glyceraldehyde 3-phosphate <=> D-Ribose 5-phosphate + D-Xylulose 5-phosphate. Reaction R01641 (LK449_04995), as in step 6 of reaction sequence 5.
(12) D-Ribose 5-phosphate <=> D-Ribulose 5-phosphate. Reaction R01056 (rpiA, rpiB), as in step 5 of reaction sequence 5.
(13) From the product of step 11: D-Xylulose 5-phosphate <=> D-Ribulose 5-phosphate. Reaction R01529 (rpe), as in step 4 of reaction sequence 5.
(14) D-Ribulose 5-phosphate <=> D-Ribulose 1,5-bisphosphate. Reaction R01523. No gene is listed for this step.

[Further reactions]
* Acetyl-CoA <=> Malonyl-CoA. ATP + Acetyl-CoA + HCO3- <=> ADP + Orthophosphate + Malonyl-CoA (R00742, EC 6.4.1.2). Catalysed by acetyl-CoA carboxylase, biotin carboxylase subunit: accC (LK449_18340).
* Propanoyl-CoA <=> (S)-Methylmalonyl-CoA. ATP + Propanoyl-CoA + HCO3- <=> ADP + Orthophosphate + (S)-Methylmalonyl-CoA (R01859, EC 6.4.1.3). Catalysed by propionyl-CoA carboxylase beta subunit: LK449_18350.
* (S)-Methylmalonyl-CoA <=> (R)-Methylmalonyl-CoA. (R)-Methylmalonyl-CoA <=> (S)-Methylmalonyl-CoA (R02765, EC 5.1.99.1). Catalysed by methylmalonyl-CoA/ethylmalonyl-CoA epimerase: mce (LK449_10210).
* (R)-Methylmalonyl-CoA <=> Succinyl-CoA (R00833, EC 5.4.99.2). Catalysed by methylmalonyl-CoA mutase: scpA (LK449_12925), mutA (LK449_12930).
* (2S)-Ethylmalonyl-CoA <=> (2R)-Ethylmalonyl-CoA (R09979, EC 5.1.99.1). Catalysed by methylmalonyl-CoA/ethylmalonyl-CoA epimerase: mce.
* Oxaloacetate + Acetyl-CoA <=> Citrate. Citrate + CoA <=> Acetyl-CoA + H2O + Oxaloacetate (R00351, EC 2.3.3.1, 2.3.3.5). Catalysed by citrate synthase: LK449_08270.
* Isocitrate <=> Oxalosuccinate. Isocitrate + NADP+ <=> Oxalosuccinate + NADPH + H+ (R01899, EC 1.1.1.42). Catalysed by isocitrate dehydrogenase: icd.
* Oxalosuccinate <=> 2-Oxoglutarate. Oxalosuccinate <=> 2-Oxoglutarate + CO2 (R00268, EC 1.1.1.42). Catalysed by isocitrate dehydrogenase: icd.
* 2-Oxoglutarate <=> L-Glutamate. L-Glutamate + NADP+ + H2O <=> 2-Oxoglutarate + Ammonia + NADPH + H+ (R00248, EC 1.4.1.13, 1.4.1.4). Catalysed by glutamate dehydrogenase (NADP+): LK449_11920, gdhA (LK449_11955); glutamate synthase (NADPH) large chain: gltB (LK449_08735); glutamate synthase (NADPH) small chain: gltA (LK449_00340), LK449_08740.
* Glycine <=> L-Serine. 5,10-Methylenetetrahydrofolate + Glycine + H2O <=> Tetrahydrofolate + L-Serine (R00945, EC 2.1.2.1). Catalysed by glycine hydroxymethyltransferase: LK449_07645.
* D-Glycerate <=> 2-Phospho-D-glycerate. D-Glycerate + ATP <=> 2-Phospho-D-glycerate + ADP (R08572, EC 2.7.1.165). Catalysed by glycerate 2-kinase: LK449_05210.
* 2-Phospho-D-glycerate <=> Phosphoenolpyruvate. 2-Phospho-D-glycerate <=> Phosphoenolpyruvate + H2O (R00658, EC 4.2.1.11). Catalysed by enolase 1/2/3: eno (LK449_13790), eno (LK449_18315).
* Phenylacetic acid <=> Phenylacetyl-CoA. ATP + Phenylacetic acid + CoA <=> AMP + Diphosphate + Phenylacetyl-CoA (R02539, EC 6.2.1.30). Catalysed by phenylacetate-CoA ligase: LK449_08550.
* Acetate <=> Acetyl-CoA. ATP + Acetate + CoA <=> AMP + Diphosphate + Acetyl-CoA (R00235, EC 6.2.1.1). Catalysed by acetyl-CoA synthetase: LK449_01150.
* Formate + Tetrahydrofolate <=> 10-Formyltetrahydrofolate. Tetrahydrofolate + Formate + ATP <=> ADP + Orthophosphate + 10-Formyltetrahydrofolate (R00943, EC 6.3.4.3). Catalysed by formate--tetrahydrofolate ligase: LK449_06775.
* 10-Formyltetrahydrofolate <=> 5,10-Methenyltetrahydrofolate. 5,10-Methenyltetrahydrofolate + H2O <=> 10-Formyltetrahydrofolate + H+ (R01655, EC 3.5.4.9). Catalysed by methylenetetrahydrofolate dehydrogenase (NADP+) / methenyltetrahydrofolate cyclohydrolase: folD (LK449_03640).
* 5,10-Methenyltetrahydrofolate <=> 5,10-Methylenetetrahydrofolate. 5,10-Methylenetetrahydrofolate + NADP+ <=> 5,10-Methenyltetrahydrofolate + NADPH (R01220, EC 1.5.1.5). Catalysed by methylenetetrahydrofolate dehydrogenase (NADP+) / methenyltetrahydrofolate cyclohydrolase: folD.
* 5,10-Methylenetetrahydrofolate <=> 5-Methyltetrahydrofolate. 5-Methyltetrahydrofolate + NAD+ <=> 5,10-Methylenetetrahydrofolate + NADH + H+ (R07168, EC 1.5.1.54). Catalysed by methylenetetrahydrofolate reductase (NADH): metF (LK449_08660).
* (2R)-O-Phospho-3-sulfolactate <=> (2R)-3-Sulfolactate. (2R)-O-Phospho-3-sulfolactate + H2O <=> (2R)-3-Sulfolactate + Orthophosphate (R05789, EC 3.1.3.71). Catalysed by 2-phosphosulfolactate phosphatase: LK449_10830.
* (2R)-3-Sulfolactate <=> 3-Sulfopyruvate. (2R)-3-Sulfolactate + NAD+ <=> 3-Sulfopyruvate + NADH + H+ (R07136, EC 1.1.1.37). Catalysed by malate dehydrogenase: LK449_08015, mdh.
* L-Aspartate <=> 4-Phospho-L-aspartate. ATP + L-Aspartate <=> ADP + 4-Phospho-L-aspartate (R00480, EC 2.7.2.4). Catalysed by aspartate kinase: LK449_03230, LK449_11715; bifunctional aspartokinase / homoserine dehydrogenase 1: thrA (LK449_09265).
* 4-Phospho-L-aspartate <=> L-Aspartate 4-semialdehyde. L-Aspartate 4-semialdehyde + Orthophosphate + NADP+ <=> 4-Phospho-L-aspartate + NADPH + H+ (R02291, EC 1.2.1.11). Catalysed by aspartate-semialdehyde dehydrogenase: LK449_15460.
* L-Ribulose 5-phosphate <=> D-Xylulose 5-phosphate (R05850, EC 5.1.3.4). Catalysed by L-ribulose-5-phosphate 4-epimerase: LK449_05010.
* D-Fructose 6-phosphate <=> D-Fructose 1,6-bisphosphate. ATP + D-Fructose 6-phosphate <=> ADP + D-Fructose 1,6-bisphosphate (R00756, EC 2.7.1.11). Catalysed by 6-phosphofructokinase 1: pfkA (LK449_00605); ATP-dependent phosphofructokinase / diphosphate-dependent phosphofructokinase: LK449_17270.
* Oxaloacetate <=> Phosphoenolpyruvate. ATP + Oxaloacetate <=> ADP + Phosphoenolpyruvate + CO2 (R00341, EC 4.1.1.49). Catalysed by phosphoenolpyruvate carboxykinase (ATP): pckA (LK449_17400).
* Sulfate <=> Adenylyl sulfate. ATP + Sulfate <=> Diphosphate + Adenylyl sulfate (R00529, EC 2.7.7.4). Catalysed by sulfate adenylyltransferase subunit 1: cysN (LK449_06715); sulfate adenylyltransferase subunit 2: cysD (LK449_06710).
* Adenylyl sulfate <=> 3'-Phosphoadenylyl sulfate. ATP + Adenylyl sulfate <=> ADP + 3'-Phosphoadenylyl sulfate (R00509, EC 2.7.1.25). Catalysed by adenylylsulfate kinase: cysC (LK449_06705).
* (Z)-But-2-ene-1,2,3-tricarboxylate <=> (2S,3R)-3-Hydroxybutane-1,2,3-tricarboxylate. (2S,3R)-3-Hydroxybutane-1,2,3-tricarboxylate <=> (Z)-But-2-ene-1,2,3-tricarboxylate + H2O (R04425, EC 4.2.1.99). Catalysed by aconitate hydratase A / 2-methylisocitrate dehydratase: LK449_08280.
* Acetate <=> Acetyl-CoA. ATP + Acetate + CoA <=> ADP + Acetyl-CoA + Orthophosphate (R00229, EC 6.2.1.13). Catalysed by acetate---CoA ligase (ADP-forming): LK449_07205.
* Glycolaldehyde <=> Glycolate. Glycolaldehyde + NAD+ + H2O <=> Glycolate + NADH + H+ (R01333, EC 1.2.1.21). Catalysed by lactaldehyde dehydrogenase / glycolaldehyde dehydrogenase: aldA (LK449_07280).
* Pyruvate <=> Phosphoenolpyruvate. ATP + Pyruvate <=> ADP + Phosphoenolpyruvate (R00200, EC 2.7.1.40). Catalysed by pyruvate kinase: pyk (LK449_14990).
* Phosphonoacetaldehyde <=> Acetaldehyde. Phosphonoacetaldehyde + H2O <=> Acetaldehyde + Orthophosphate (R00747, EC 3.11.1.1). Catalysed by phosphonoacetaldehyde hydrolase: LK449_17250.
* Pyruvate <=> Acetyl-CoA. Pyruvate + CoA + NAD+ <=> Acetyl-CoA + CO2 + NADH + H+ (R00209, EC 1.2.1.104). Catalysed by dihydrolipoyl dehydrogenase: lpdA (LK449_08110), lpdA (LK449_16765).
* Pyruvate <=> Acetyl-CoA. Acetyl-CoA + Formate <=> CoA + Pyruvate (R00212, EC 2.3.1.54). Catalysed by formate C-acetyltransferase: pflB (LK449_14475).
* L-Glutamate <=> L-Glutamine. 2 L-Glutamate + NADP+ <=> L-Glutamine + 2-Oxoglutarate + NADPH + H+ (R00114, EC 1.4.1.13). Catalysed by glutamate synthase (NADPH) large chain: gltB; glutamate synthase (NADPH) small chain: gltA, LK449_08740.
* 2-Oxoglutarate <=> Succinyl-CoA. 2-Oxoglutarate + CoA + NAD+ <=> Succinyl-CoA + CO2 + NADH + H+ (R08549, EC 1.2.1.105). Catalysed by dihydrolipoyl dehydrogenase: lpdA; 2-oxoglutarate dehydrogenase E2 component (dihydrolipoamide succinyltransferase): LK449_08120.
* L-Glutamate <=> 4-Aminobutanoate. L-Glutamate <=> 4-Aminobutanoate + CO2 (R00261, EC 4.1.1.15). Catalysed by glutamate decarboxylase: LK449_16535.
* L-Glutamate <=> L-Glutamyl-tRNA(Glu). tRNA(Glu) + L-Glutamate + ATP <=> L-Glutamyl-tRNA(Glu) + Diphosphate + AMP (R05578, EC 6.1.1.17). Catalysed by glutamyl-tRNA synthetase: gltX (LK449_12855).
* Hydroxymethylbilane <=> Uroporphyrinogen III. Hydroxymethylbilane <=> Uroporphyrinogen III + H2O (R03165, EC 4.2.1.75). Catalysed by uroporphyrinogen-III synthase: LK449_16895.
* 3-Phospho-D-glycerate <=> 3-Phosphonooxypyruvate. 3-Phospho-D-glycerate + NAD+ <=> 3-Phosphonooxypyruvate + NADH + H+ (R01513, EC 1.1.1.95). Catalysed by D-3-phosphoglycerate dehydrogenase / 2-oxoglutarate reductase: LK449_11020.
* Glycerone phosphate <=> Methylglyoxal. Glycerone phosphate <=> Methylglyoxal + Orthophosphate (R01016, EC 4.2.3.3). Catalysed by methylglyoxal synthase: LK449_13630.
* D-Fructose 6-phosphate <=> D-Fructose 1,6-bisphosphate. Diphosphate + D-Fructose 6-phosphate <=> Orthophosphate + D-Fructose 1,6-bisphosphate (R00764, EC 2.7.1.90). Catalysed by diphosphate-dependent phosphofructokinase: LK449_03940; ATP-dependent phosphofructokinase / diphosphate-dependent phosphofructokinase: LK449_17270.
* D-Ribose 5-phosphate <=> 5-Phospho-alpha-D-ribose 1-diphosphate. ATP + D-Ribose 5-phosphate <=> AMP + 5-Phospho-alpha-D-ribose 1-diphosphate (R01049, EC 2.7.6.1). Catalysed by ribose-phosphate pyrophosphokinase: LK449_00795.
* Glutaconyl-1-CoA <=> Crotonoyl-CoA. Glutaconyl-1-CoA <=> Crotonoyl-CoA + CO2 (R03028, EC 1.3.8.6, 7.2.4.5). Catalysed by carboxybiotin decarboxylase: LK449_10230, LK449_18140; glutaconyl-CoA/methylmalonyl-CoA decarboxylase subunit gamma: LK449_10225.
* L-Serine <=> O-Acetyl-L-serine. L-Serine + Acetyl-CoA <=> O-Acetyl-L-serine + CoA (R00586, EC 2.3.1.30). Catalysed by serine O-acetyltransferase: LK449_07255, LK449_12415, LK449_16930.
* Hydrogen sulfide + O-Acetyl-L-serine <=> Acetate + L-Cysteine. O-Acetyl-L-serine + Hydrogen sulfide <=> L-Cysteine + Acetate (R00897, EC 2.5.1.47). Catalysed by cysteine synthase: cysK (LK449_05940).
* L-Serine <=> 5,10-Methylenetetrahydromethanopterin. L-Serine + 5,6,7,8-Tetrahydromethanopterin <=> 5,10-Methylenetetrahydromethanopterin + Glycine + H2O (R09099, EC 2.1.2.1). Catalysed by glycine hydroxymethyltransferase: LK449_07645.
* 2-Phospho-D-glycerate <=> 3-Phospho-D-glycerate (R01518, EC 5.4.2.11, 5.4.2.12). Catalysed by 2,3-bisphosphoglycerate-dependent phosphoglycerate mutase: gpmA (LK449_09590); 2,3-bisphosphoglycerate-independent phosphoglycerate mutase: gpmI (LK449_14875); 2,3-bisphosphoglycerate-dependent phosphoglycerate mutase: LK449_10640; 2,3-bisphosphoglycerate-independent phosphoglycerate mutase: LK449_09270.
* alpha-D-Glucose 6-phosphate <=> beta-D-Fructose 6-phosphate (R02740, EC 5.3.1.9). Catalysed by glucose-6-phosphate isomerase: LK449_09955.
* D-Gluconic acid <=> 2-Keto-D-gluconic acid. D-Gluconic acid + FAD <=> 2-Keto-D-gluconic acid + FADH2 (R01741, EC 1.1.99.3). Catalysed by gluconate 2-dehydrogenase gamma chain: LK449_01000.
* L-Aspartate 4-semialdehyde <=> (2S,4S)-4-Hydroxy-2,3,4,5-tetrahydrodipicolinate. L-Aspartate 4-semialdehyde + Pyruvate <=> (2S,4S)-4-Hydroxy-2,3,4,5-tetrahydrodipicolinate + H2O (R10147, EC 4.3.3.7). Catalysed by 4-hydroxy-tetrahydrodipicolinate synthase: dapA (LK449_06740).
* Ammonia <=> L-Glutamine. ATP + L-Glutamate + Ammonia <=> ADP + Orthophosphate + L-Glutamine (R00253, EC 6.3.1.2). Catalysed by glutamine synthetase: LK449_00775, LK449_08785, LK449_11800.
* 3'-Phosphoadenylyl sulfate <=> Adenylyl sulfate. 3'-Phosphoadenylyl sulfate + H2O <=> Adenylyl sulfate + Orthophosphate (R00508, EC 3.1.3.7). Catalysed by 3'(2'), 5'-bisphosphate nucleotidase: cysQ (LK449_06690); bifunctional oligoribonuclease and PAP phosphatase NrnA: LK449_04880.
* Hydrogen sulfide <=> Polysulfide. n Hydrogen sulfide + n Quinone <=> Polysulfide + n Hydroquinone (R10152, EC 1.8.5.4). Catalysed by sulfide:quinone oxidoreductase: LK449_18445.
* UDP-glucose <=> UDP-glucuronate. UDP-glucose + H2O + 2 NAD+ <=> UDP-glucuronate + 2 NADH + 2 H+ (R00286, EC 1.1.1.22). Catalysed by UDPglucose 6-dehydrogenase: LK449_12320, LK449_17595.
* O-Phospho-L-serine <=> L-Serine. O-Phospho-L-serine + H2O <=> L-Serine + Orthophosphate (R00582, EC 3.1.3.3). Catalysed by phosphoserine phosphatase: serB (LK449_07485).
* (R)-Lactate <=> Pyruvate. (R)-Lactate + NAD+ <=> Pyruvate + NADH + H+ (R00704, EC 1.1.1.28). Catalysed by D-lactate dehydrogenase: LK449_06680.
* Ethanol <=> Acetaldehyde. Ethanol + NAD+ <=> Acetaldehyde + NADH + H+ (R00754, EC 1.1.1.1). Catalysed by alcohol dehydrogenase: LK449_01815.
* D-Fructose 1-phosphate <=> Glycerone phosphate. D-Fructose 1-phosphate <=> Glycerone phosphate + D-Glyceraldehyde (R02568, EC 4.1.2.13). Catalysed by fructose-bisphosphate aldolase, class II: LK449_10355; fructose-bisphosphate aldolase, class I: LK449_09805.
* D-Glucose 1-phosphate <=> alpha-D-Glucose. D-Glucose 1-phosphate + H2O <=> alpha-D-Glucose + Orthophosphate (R00947, EC 3.1.3.10). Catalysed by glucose-1-phosphatase: LK449_05910.
* alpha-D-Glucose <=> beta-D-Glucose (R01602, EC 5.1.3.3). Catalysed by aldose 1-epimerase: LK449_00640, LK449_05030.
* beta-D-Glucose <=> beta-D-Glucose 6-phosphate. ATP + beta-D-Glucose <=> ADP + beta-D-Glucose 6-phosphate (R01600, EC 2.7.1.2). Catalysed by glucokinase: LK449_00705.
* alpha-D-Glucose <=> alpha-D-Glucose 6-phosphate. ATP + alpha-D-Glucose <=> ADP + alpha-D-Glucose 6-phosphate (R01786, EC 2.7.1.2). Catalysed by glucokinase: LK449_00705.
* D-Glucose 1-phosphate <=> alpha-D-Glucose 6-phosphate (R00959, EC 5.4.2.2). Catalysed by phosphoglucomutase: LK449_02820.
* myo-Inositol <=> 2,4,6/3,5-Pentahydroxycyclohexanone. myo-Inositol + NAD+ <=> 2,4,6/3,5-Pentahydroxycyclohexanone + NADH + H+ (R01183, EC 1.1.1.18). Catalysed by myo-inositol 2-dehydrogenase / D-chiro-inositol 1-dehydrogenase: LK449_04645.
* D-Glucuronate <=> D-Fructuronate (R01482, EC 5.3.1.12). Catalysed by glucuronate isomerase: uxaC.
* O-Phospho-L-homoserine <=> L-Threonine. O-Phospho-L-homoserine + H2O <=> L-Threonine + Orthophosphate (R01466, EC 4.2.3.1). Catalysed by threonine synthase: thrC (LK449_09275).
* L-Threonine <=> Glycine. L-Threonine <=> Glycine + Acetaldehyde (R00751, EC 4.1.2.48). Catalysed by threonine aldolase: LK449_10665.
* L-Homoserine <=> L-Aspartate 4-semialdehyde. L-Homoserine + NAD+ <=> L-Aspartate 4-semialdehyde + NADH + H+ (R01773, EC 1.1.1.3). Catalysed by bifunctional aspartokinase / homoserine dehydrogenase 1: thrA.
* L-Homoserine <=> L-Aspartate 4-semialdehyde. L-Homoserine + NADP+ <=> L-Aspartate 4-semialdehyde + NADPH + H+ (R01775, EC 1.1.1.3). Catalysed by bifunctional aspartokinase / homoserine dehydrogenase 1: thrA.
* L-Homoserine <=> O-Succinyl-L-homoserine. Succinyl-CoA + L-Homoserine <=> CoA + O-Succinyl-L-homoserine (R01777, EC 2.3.1.46). Catalysed by homoserine O-succinyltransferase/O-acetyltransferase: metA (LK449_10200).
* L-Rhamnose <=> L-Rhamnulose (R02437, EC 5.3.1.14). Catalysed by L-rhamnose isomerase: LK449_08180.
* L-Rhamnulose <=> L-Rhamnulose 1-phosphate. ATP + L-Rhamnulose <=> ADP + L-Rhamnulose 1-phosphate (R03014, EC 2.7.1.5). Catalysed by rhamnulokinase: LK449_08185.
* L-Rhamnulose 1-phosphate <=> (S)-Lactaldehyde + Glycerone phosphate. L-Rhamnulose 1-phosphate <=> Glycerone phosphate + (S)-Lactaldehyde (R02263, EC 4.1.2.19). Catalysed by rhamnulose-1-phosphate aldolase: rhaD (LK449_08170).
* (S)-Lactaldehyde <=> (S)-Lactate. (S)-Lactaldehyde + NAD+ + H2O <=> (S)-Lactate + NADH + H+ (R01446, EC 1.2.1.22). Catalysed by lactaldehyde dehydrogenase / glycolaldehyde dehydrogenase: aldA.
* LL-2,6-Diaminoheptanedioate <=> meso-2,6-Diaminoheptanedioate (R02735, EC 5.1.1.7). Catalysed by diaminopimelate epimerase: dapF (LK449_08775).
* meso-2,6-Diaminoheptanedioate <=> L-Lysine. meso-2,6-Diaminoheptanedioate <=> L-Lysine + CO2 (R00451, EC 4.1.1.20). Catalysed by diaminopimelate decarboxylase: lysA (LK449_11720).
* 2-Carboxy-2,5-dihydro-5-oxofuran-2-acetate <=> 2-Oxo-2,3-dihydrofuran-5-acetate. 2-Carboxy-2,5-dihydro-5-oxofuran-2-acetate <=> 2-Oxo-2,3-dihydrofuran-5-acetate + CO2 (R03470, EC 4.1.1.44). Catalysed by 4-carboxymuconolactone decarboxylase: LK449_01780, LK449_06955, LK449_06990.
* D-Allose 6-phosphate <=> D-Allulose 6-phosphate (R09030, EC 5.3.1.6). Catalysed by ribose 5-phosphate isomerase B: rpiB.
* 2-Aminoethylphosphonate <=> Phosphonoacetaldehyde. 2-Aminoethylphosphonate + Pyruvate <=> Phosphonoacetaldehyde + L-Alanine (R04152, EC 2.6.1.37). Catalysed by 2-aminoethylphosphonate-pyruvate transaminase: phnW (LK449_17255).
* O-Phospho-L-serine <=> 3-Phosphonooxypyruvate. O-Phospho-L-serine + 2-Oxoglutarate <=> 3-Phosphonooxypyruvate + L-Glutamate (R04173, EC 2.6.1.52). Catalysed by phosphoserine aminotransferase: serC (LK449_11025).
* 2,3,4,5-Tetrahydrodipicolinate <=> (2S,4S)-4-Hydroxy-2,3,4,5-tetrahydrodipicolinate. 2,3,4,5-Tetrahydrodipicolinate + NAD+ + H2O <=> (2S,4S)-4-Hydroxy-2,3,4,5-tetrahydrodipicolinate + NADH + H+ (R04198, EC 1.17.1.8). Catalysed by 4-hydroxy-tetrahydrodipicolinate reductase: dapB (LK449_15765).
* 2,3,4,5-Tetrahydrodipicolinate <=> (2S,4S)-4-Hydroxy-2,3,4,5-tetrahydrodipicolinate. 2,3,4,5-Tetrahydrodipicolinate + NADP+ + H2O <=> (2S,4S)-4-Hydroxy-2,3,4,5-tetrahydrodipicolinate + NADPH + H+ (R04199, EC 1.17.1.8). Catalysed by 4-hydroxy-tetrahydrodipicolinate reductase: dapB.
* N-Succinyl-LL-2,6-diaminoheptanedioate <=> N-Succinyl-2-L-amino-6-oxoheptanedioate. N-Succinyl-LL-2,6-diaminoheptanedioate + 2-Oxoglutarate <=> N-Succinyl-2-L-amino-6-oxoheptanedioate + L-Glutamate (R04475, EC 2.6.1.17). Catalysed by acetylornithine/N-succinyldiaminopimelate aminotransferase: LK449_01205.
* trans-3-Chloro-2-propene-1-ol <=> trans-3-Chloroallyl aldehyde. trans-3-Chloro-2-propene-1-ol + NAD+ <=> trans-3-Chloroallyl aldehyde + NADH + H+ (R05233, EC 1.1.1.1). Catalysed by alcohol dehydrogenase: LK449_01815.
* cis-3-Chloro-2-propene-1-ol <=> cis-3-Chloroallyl aldehyde. cis-3-Chloro-2-propene-1-ol + NAD+ <=> cis-3-Chloroallyl aldehyde + NADH + H+ (R05234, EC 1.1.1.1). Catalysed by alcohol dehydrogenase: LK449_01815.
* D-Mannonate <=> 2-Dehydro-3-deoxy-D-gluconate. D-Mannonate <=> 2-Dehydro-3-deoxy-D-gluconate + H2O (R05606, EC 4.2.1.8). Catalysed by mannonate dehydratase: uxuA (LK449_11550).
* 1-Hydroxymethylnaphthalene <=> 1-Naphthaldehyde. 1-Hydroxymethylnaphthalene + NAD+ <=> 1-Naphthaldehyde + NADH + H+ (R06917, EC 1.1.1.1). Catalysed by alcohol dehydrogenase: LK449_01815.
* (2-Naphthyl)methanol <=> 2-Naphthaldehyde. (2-Naphthyl)methanol + NAD+ <=> 2-Naphthaldehyde + NADH + H+ (R06927, EC 1.1.1.1). Catalysed by alcohol dehydrogenase: LK449_01815.
* 2,4-Diamino-6-nitrotoluene <=> 2,4-Diamino-6-hydroxylaminotoluene (R08034, EC 1.12.99.6). Catalysed by hydrogenase large subunit: LK449_07125; hydrogenase small subunit: LK449_07130.
* 1D-chiro-Inositol <=> 1-Keto-D-chiro-inositol. 1D-chiro-Inositol + NAD+ <=> 1-Keto-D-chiro-inositol + NADH + H+ (R09951, EC 1.1.1.369). Catalysed by myo-inositol 2-dehydrogenase / D-chiro-inositol 1-dehydrogenase: LK449_04645.
* scyllo-Inositol <=> 2,4,6/3,5-Pentahydroxycyclohexanone. scyllo-Inositol + NADP+ <=> 2,4,6/3,5-Pentahydroxycyclohexanone + NADPH + H+ (R09954, EC 1.1.1.-). Catalysed by scyllo-inositol 2-dehydrogenase (NADP+): LK449_10825.

[Other genes on the map]
* kduI (LK449_14185): 5-dehydro-4-deoxy-D-glucuronate isomerase [K01815; EC 5.3.1.17]
* LK449_08760: cupin domain-containing protein [K26933; EC 4.2.99.25]

Name of this pathway: Microbial metabolism in diverse environments - Parabacteroides johnsonii
KEGG pathway pjo01120
Class: Pathway map

[Modules complete in this genome]
* Pentose phosphate pathway, oxidative phase, glucose-6P => ribulose-5P (M00006)
* Galacturonate degradation, bacteria, galacturonate => pyruvate + glyceraldehyde-3P (M00631)
* Phosphate acetyltransferase-acetate kinase pathway, acetyl-CoA => acetate (M00579)
* CAM (Crassulacean acid metabolism), light (M00169)
